Pathway: Protein export - Staphylococcus aureus subsp. aureus ST228/15532 (MRSA)
KEGG pathway sauk03060
Organism: Staphylococcus aureus subsp. aureus ST228/15532 (MRSA) (Prokaryotes > Bacteria > Bacilli > Staphylococcus)
Derived from the reference map by orthology, which does not show that the pathway is active here.
Class: Genetic Information Processing > Folding, sorting and degradation

Genes:
* SAI3T3_1016550: Protein translocase subunit SecY [K03076]
* SAI3T3_1019900: Similar to preprotein translocase secY [K03076]
* secF (SAI3T3_1011890): Protein-export membrane protein SecDF [K12257]
* yidC (SAI3T3_1015400): Membrane protein insertase YidC [K03217]
* secA (SAI3T3_1005880): Protein translocase subunit SecA 1 [K03070; EC 7.4.2.8]
* secA2 (SAI3T3_1019860): Protein translocase subunit SecA 2 [K03070; EC 7.4.2.8]
* ffh (SAI3T3_1008830): Signal recognition particle homolog [K03106; EC 3.6.5.4]
* SAI3T3_1008820: Signal recognition particle [K03110]
* tatC (SAI3T3_1002670): Sec-independent protein translocase protein TatC [K03118]
* spsA (SAI3T3_1006760): Inactive signal peptidase IA [K03100; EC 3.4.21.89]
* spsB (SAI3T3_1006770): Sec family Type I general secretory pathway S26 family signal peptidase I [K03100; EC 3.4.21.89]
* lspA (SAI3T3_1008500): Lipoprotein signal peptidase [K03101; EC 3.4.23.36]
